Glutamate metabolism in Enterococcus faecalis B1376
Subsystem of AGORA2 Enterococcus faecalis B1376, a genome-scale metabolic model of Enterococcus faecalis B1376, version 2.01. It holds 6 reactions and 6 genes.

1. glutamate racemase (GLUR), EC 5.1.1.3
   D-Glutamate <-> L-glutamate  (cytosol)
   Genes: 1151211.3.68.peg

2. L-Alanine Transaminase (ALATA_L), EC 2.6.1.2
   2-Oxoglutarate + L-alanine <-> L-glutamate + Pyruvate  (cytosol)
   Genes: 1151211.3.251.peg

3. Glutamine Synthetase (GLNS), EC 6.3.1.2
   ATP + L-glutamate + Ammonium -> ADP + L-glutamine + H+ + phosphate  (cytosol)
   Genes: 1151211.3.1056_18.peg

4. L-Glutamate:NADP+ oxidoreductase (transaminating) (GLUOX), EC 1.4.1.13
   2 L-glutamate + NADP+ <-> 2-Oxoglutarate + L-glutamine + H+ + NADPH  (cytosol)
   Genes: (QAK_RS10935 or QAK_RS11035) and unknown gene

5. glutamate synthase (NADH2) (GLUSx), EC 1.4.1.13
   2-Oxoglutarate + L-glutamine + H+ + NADH -> 2 L-glutamate + NAD+  (cytosol)
   Genes: 1151211.3.1346_2.peg

6. 1-pyrroline-5-carboxylate dehydrogenase (P5CD), EC 1.5.1.12
   1-Pyrroline-5-carboxylate + 2 H2O + NAD+ -> L-glutamate + H+ + NADH  (cytosol)